Path2Models BMID000000140386: Caprolactam degradation
Organism: Deinococcus deserti (strain VCD115 / DSM 17065 / LMG 22923)
5 reactions and 6 genes.
The model assigns no subsystems; reactions are grouped by the KEGG pathway of their KEGG reaction, so a group may be only a fragment of its pathway. Arrows are two-way because the pipeline did not curate directions.

reaction | equation | compartment | EC | gene rule | PMID
(S)-3-hydroxyacyl-CoA:NAD+ oxidoreductase | H(+) + NADH(2-) + 3-oxoadipyl-CoA(5-) <=> 3-hydroxyadipyl-CoA + NAD(+) | intracellular | 1.1.1.157, 1.1.1.35 | Deide_01590 or MetaCyc_GHOM_185_MONOMER | -
(3S)-3-hydroxyacyl-CoA hydro-lyase | H2O + 2,3-didehydroadipoyl-CoA <=> 3-hydroxyadipyl-CoA | intracellular | 4.2.1.17 | Deide_20250 | -
R06943 | FAD + cis-3,4-dehydroadipyl-CoA <=> FADH2 + 2,3-didehydroadipoyl-CoA | intracellular | 1.3.99.- | Deide_05680 | -
6-oxohexanoate:NADP oxidoreductase | H2O + NADP(+) + 6-oxohexanoate <=> 2 H(+) + adipate(2-) + NADPH | intracellular | 1.2.1.4, 1.2.1.63 | Deide_1p00300 | -
epsilon-Caprolactone lactonohydrolase | H2O + hexano-6-lactone <=> H(+) + 6-hydroxyhexanoate | intracellular | 3.1.1.-, 3.1.1.17 | Deide_21410 | -